Pathway: Degradation of aromatic compounds - Halomonas sp. M1
KEGG pathway hamz01220
Organism: Halomonas sp. M1 (Prokaryotes > Bacteria > other Gammaproteobacteria > Halomonas)
Projected from a reference pathway through KEGG orthologs, so not all of it need apply to this organism.
Only part of this genome's gene assignments is listed here.
Class: Pathway map

Microorganisms are known to be capable of degrading diverse chemical substances including man-made chemicals in the environment that are mostly aromatic compounds. This diagram illustrates combination patterns of reaction modules for biodegradation of aromatic compounds, consisting of three main types of ring dihydroxylation modules, followed by meta- or ortho-cleavage modules, together with an optional preprocessing module for converting methyl group to carboxyl group on the aromatic ring.

Benzoate degradation, benzoate => catechol / methylbenzoate => methylcatechol (module M00551, complete in this genome):
Step 1: Benzoate => (1R,6S)-1,6-Dihydroxycyclohexa-2,4-diene-1-carboxylate. Benzoate + NADH + H+ + Oxygen <=> (1R,6S)-1,6-Dihydroxycyclohexa-2,4-diene-1-carboxylate + NAD+ (R05621, EC 1.14.12.10). Catalysed by benzoate/toluate 1,2-dioxygenase subunit beta: benB (P8S55_10700); benzoate/toluate 1,2-dioxygenase reductase component: benC (P8S55_10695).
Step 2: (1R,6S)-1,6-Dihydroxycyclohexa-2,4-diene-1-carboxylate => Catechol. (1R,6S)-1,6-Dihydroxycyclohexa-2,4-diene-1-carboxylate + NAD+ <=> Catechol + NADH + CO2 + H+ (R00813, EC 1.3.1.25). Catalysed by dihydroxycyclohexadiene carboxylate dehydrogenase: benD (P8S55_10690).
Step 3: New starting compound: Toluate => cis-1,2-Dihydroxy-4-methylcyclohexa-3,5-diene-1-carboxylate. Toluate + Oxygen + NADH + H+ <=> cis-1,2-Dihydroxy-4-methylcyclohexa-3,5-diene-1-carboxylate + NAD+ (R05290, EC 1.14.12.-). Catalysed by benzoate/toluate 1,2-dioxygenase subunit beta: benB; benzoate/toluate 1,2-dioxygenase reductase component: benC.
Step 4: cis-1,2-Dihydroxy-4-methylcyclohexa-3,5-diene-1-carboxylate => 4-Methylcatechol. cis-1,2-Dihydroxy-4-methylcyclohexa-3,5-diene-1-carboxylate + NAD+ <=> 4-Methylcatechol + CO2 + NADH + H+ (R05292, EC 1.3.1.67). Catalysed by dihydroxycyclohexadiene carboxylate dehydrogenase: benD.
Step 5: New starting compound: o-Toluate => 1,2-Dihydroxy-6-methylcyclohexa-3,5-dienecarboxylate. o-Toluate + Oxygen + NADH + H+ <=> 1,2-Dihydroxy-6-methylcyclohexa-3,5-dienecarboxylate + NAD+ (R05428, EC 1.14.12.-). Catalysed by benzoate/toluate 1,2-dioxygenase subunit beta: benB; benzoate/toluate 1,2-dioxygenase reductase component: benC.
Step 6: 1,2-Dihydroxy-6-methylcyclohexa-3,5-dienecarboxylate => 2,3-Dihydroxytoluene. 1,2-Dihydroxy-6-methylcyclohexa-3,5-dienecarboxylate + NAD+ <=> 2,3-Dihydroxytoluene + NADH + CO2 + H+ (R05314, EC 1.3.1.68). Catalysed by dihydroxycyclohexadiene carboxylate dehydrogenase: benD.
Step 7: New starting compound: m-Methylbenzoate => 1,6-Dihydroxy-5-methylcyclohexa-2,4-dienecarboxylate. m-Methylbenzoate + NADH + Oxygen + H+ <=> 1,6-Dihydroxy-5-methylcyclohexa-2,4-dienecarboxylate + NAD+ (R05665, EC 1.14.12.-). Catalysed by benzoate/toluate 1,2-dioxygenase subunit beta: benB; benzoate/toluate 1,2-dioxygenase reductase component: benC.
Step 8: 1,6-Dihydroxy-5-methylcyclohexa-2,4-dienecarboxylate => 2,3-Dihydroxytoluene. 1,6-Dihydroxy-5-methylcyclohexa-2,4-dienecarboxylate + NAD+ <=> 2,3-Dihydroxytoluene + CO2 + NADH + H+ (R05309, EC 1.3.1.-). Catalysed by dihydroxycyclohexadiene carboxylate dehydrogenase: benD.

Catechol ortho-cleavage, catechol => 3-oxoadipate (module M00568, complete in this genome):
Step 1: Catechol => cis,cis-Muconate. Catechol + Oxygen <=> cis,cis-Muconate (R00817, EC 1.13.11.1). Catalysed by catechol 1,2-dioxygenase: catA (P8S55_10710).
Step 2: cis,cis-Muconate <=> (S)-5-Oxo-2,5-dihydrofuran-2-acetate (R06989, EC 5.5.1.1). Catalysed by muconate cycloisomerase: P8S55_10720.
Step 3: (S)-5-Oxo-2,5-dihydrofuran-2-acetate <=> 2-Oxo-2,3-dihydrofuran-5-acetate (R06990, EC 5.3.3.4). Catalysed by muconolactone D-isomerase: catC (P8S55_10715).
Step 4: 2-Oxo-2,3-dihydrofuran-5-acetate => 3-Oxoadipate. Reaction R02991.

Further reactions:
  4-Methylcatechol => 3-Methyl-cis,cis-hexadienedioate. 4-Methylcatechol + Oxygen <=> 3-Methyl-cis,cis-hexadienedioate (R05299, EC 1.13.11.1). Catalysed by catechol 1,2-dioxygenase: catA.
  3-Methyl-cis,cis-hexadienedioate <=> 3-Methylmuconolactone (R09229, EC 5.5.1.1). Catalysed by muconate cycloisomerase: P8S55_10720.
  Toluate => cis-1,2-Dihydroxy-4-methylcyclohexa-3,5-diene-1-carboxylate. Toluate + Oxygen + NADPH + H+ <=> cis-1,2-Dihydroxy-4-methylcyclohexa-3,5-diene-1-carboxylate + NADP+ (R05291, EC 1.14.12.-). Catalysed by benzoate/toluate 1,2-dioxygenase subunit beta: benB; benzoate/toluate 1,2-dioxygenase reductase component: benC.
  cis-1,2-Dihydroxy-4-methylcyclohexa-3,5-diene-1-carboxylate => 4-Methylcatechol. cis-1,2-Dihydroxy-4-methylcyclohexa-3,5-diene-1-carboxylate + NADP+ <=> 4-Methylcatechol + CO2 + NADPH + H+ (R05293, EC 1.3.1.67). Catalysed by dihydroxycyclohexadiene carboxylate dehydrogenase: benD.
  Benzoate => (1R,6S)-1,6-Dihydroxycyclohexa-2,4-diene-1-carboxylate. Benzoate + NADPH + H+ + Oxygen <=> (1R,6S)-1,6-Dihydroxycyclohexa-2,4-diene-1-carboxylate + NADP+ (R05622, EC 1.14.12.10). Catalysed by benzoate/toluate 1,2-dioxygenase subunit beta: benB; benzoate/toluate 1,2-dioxygenase reductase component: benC.
  1-Hydroxymethylnaphthalene => 1-Naphthaldehyde. 1-Hydroxymethylnaphthalene + NAD+ <=> 1-Naphthaldehyde + NADH + H+ (R06917, EC 1.1.1.1). Catalysed by alcohol dehydrogenase, propanol-preferring: adhP (P8S55_07405).
  (2-Naphthyl)methanol => 2-Naphthaldehyde. (2-Naphthyl)methanol + NAD+ <=> 2-Naphthaldehyde + NADH + H+ (R06927, EC 1.1.1.1). Catalysed by alcohol dehydrogenase, propanol-preferring: adhP.
  2-Fluorobenzoate => 6-Fluorocyclohexadiene-cis,cis-1,2-diol-1-carboxylate. 2-Fluorobenzoate + NADH + H+ + Oxygen <=> 6-Fluorocyclohexadiene-cis,cis-1,2-diol-1-carboxylate + NAD+ (R08101, EC 1.14.12.10). Catalysed by benzoate/toluate 1,2-dioxygenase subunit beta: benB; benzoate/toluate 1,2-dioxygenase reductase component: benC.
  3-Fluorobenzoate => 5-Fluorocyclohexadiene-cis,cis-1,2-diol-1-carboxylate. 3-Fluorobenzoate + NADH + H+ + Oxygen <=> 5-Fluorocyclohexadiene-cis,cis-1,2-diol-1-carboxylate + NAD+ (R08109, EC 1.14.12.10). Catalysed by benzoate/toluate 1,2-dioxygenase subunit beta: benB; benzoate/toluate 1,2-dioxygenase reductase component: benC.
  5-Fluorocyclohexadiene-cis,cis-1,2-diol-1-carboxylate => 4-Fluorocatechol. 5-Fluorocyclohexadiene-cis,cis-1,2-diol-1-carboxylate + NAD+ <=> 4-Fluorocatechol + NADH + CO2 + H+ (R08112, EC 1.3.1.25). Catalysed by dihydroxycyclohexadiene carboxylate dehydrogenase: benD.
  4-Fluorobenzoate => 4-Fluorocyclohexadiene-cis,cis-1,2-diol-1-carboxylate. 4-Fluorobenzoate + NADH + H+ + Oxygen <=> 4-Fluorocyclohexadiene-cis,cis-1,2-diol-1-carboxylate + NAD+ (R08110, EC 1.14.12.10). Catalysed by benzoate/toluate 1,2-dioxygenase subunit beta: benB; benzoate/toluate 1,2-dioxygenase reductase component: benC.
  4-Fluorocyclohexadiene-cis,cis-1,2-diol-1-carboxylate => 4-Fluorocatechol. 4-Fluorocyclohexadiene-cis,cis-1,2-diol-1-carboxylate + NAD+ <=> 4-Fluorocatechol + NADH + CO2 + H+ (R08113, EC 1.3.1.25). Catalysed by dihydroxycyclohexadiene carboxylate dehydrogenase: benD.

Modules complete in this genome:
  Benzoate degradation, benzoate => catechol / methylbenzoate => methylcatechol (M00551)
  Catechol ortho-cleavage, catechol => 3-oxoadipate (M00568)
